RPMI_8226 (SysBioChalmers/EnzymeConstrained_humanModels): Fatty acid elongation (odd-chain)
Organism: Homo sapiens
12 reactions and 8 genes.

1. Very-Long-Chain 3-Oxoacyl Coenzyme A Synthase, EC 2.3.1.199
   H+ + heptadecanoyl-CoA + malonyl-CoA -> 3-oxononadecanoyl-CoA + CO2 + CoA  (cytosol)
   Genes: ELOVL5 or ELOVL1 or ELOVL6
   Evidence: PMID 10479480

2. Very-Long-Chain 3-Oxoacyl Coenzyme A Reductase, EC 1.1.1.330
   3-oxononadecanoyl-CoA + H+ + NADPH -> 3-hydroxynonadecanoyl-CoA + NADP+  (cytosol)
   Genes: HSD17B12
   Evidence: PMID 10479480

3. Very-Long-Chain (3R)-3-Hydroxyacyl Coenzyme A Dehydratase, EC 4.2.1.134
   3-hydroxynonadecanoyl-CoA -> (2E)-nonadecenoyl-CoA + H2O  (cytosol)
   Genes: HACD3 or HIGD2A or HACD2
   Evidence: PMID 10479480

4. Very-Long-Chain Enoyl Coenzyme A Reductase, EC 1.3.1.93
   (2E)-nonadecenoyl-CoA + H+ + NADPH -> NADP+ + nonadecanoyl-CoA  (cytosol)
   Genes: TECR
   Evidence: PMID 10479480

5. Very-Long-Chain 3-Oxoacyl Coenzyme A Synthase, EC 2.3.1.199
   H+ + malonyl-CoA + nonadecanoyl-CoA -> 3-oxoheneicosanoyl-CoA + CO2 + CoA  (cytosol)
   Genes: ELOVL5 or ELOVL1 or ELOVL6
   Evidence: PMID 10479480

6. Very-Long-Chain 3-Oxoacyl Coenzyme A Reductase, EC 1.1.1.330
   3-oxoheneicosanoyl-CoA + H+ + NADPH -> 3-hydroxyheneicosanoyl-CoA + NADP+  (cytosol)
   Genes: HSD17B12
   Evidence: PMID 10479480

7. Very-Long-Chain (3R)-3-Hydroxyacyl Coenzyme A Dehydratase, EC 4.2.1.134
   3-hydroxyheneicosanoyl-CoA -> (2E)-heneicosenoyl-CoA + H2O  (cytosol)
   Genes: HACD3 or HIGD2A or HACD2
   Evidence: PMID 10479480

8. Very-Long-Chain Enoyl Coenzyme A Reductase, EC 1.3.1.93
   (2E)-heneicosenoyl-CoA + H+ + NADPH -> heneicosanoyl-CoA + NADP+  (cytosol)
   Genes: TECR
   Evidence: PMID 10479480

9. Very-Long-Chain 3-Oxoacyl Coenzyme A Synthase, EC 2.3.1.199
   H+ + heneicosanoyl-CoA + malonyl-CoA -> 3-oxotricosanoyl-CoA + CO2 + CoA  (cytosol)
   Genes: ELOVL5 or ELOVL1 or ELOVL6
   Evidence: PMID 10479480

10. Very-Long-Chain 3-Oxoacyl Coenzyme A Reductase, EC 1.1.1.330
   3-oxotricosanoyl-CoA + H+ + NADPH -> 3-hydroxytricosanoyl-CoA + NADP+  (cytosol)
   Genes: HSD17B12
   Evidence: PMID 10479480

11. Very-Long-Chain (3R)-3-Hydroxyacyl Coenzyme A Dehydratase, EC 4.2.1.134
   3-hydroxytricosanoyl-CoA -> (2E)-tricosenoyl-CoA + H2O  (cytosol)
   Genes: HACD3 or HIGD2A or HACD2
   Evidence: PMID 10479480

12. Very-Long-Chain Enoyl Coenzyme A Reductase, EC 1.3.1.93
   (2E)-tricosenoyl-CoA + H+ + NADPH -> NADP+ + tricosanoyl-CoA  (cytosol)
   Genes: TECR
   Evidence: PMID 10479480